AGORA2 Streptococcus pneumoniae SPN1041: Fructose and mannose metabolism
Organism: Streptococcus pneumoniae SPN1041
7 reactions and 7 genes.

1. D-Fructose 1-Phosphate D-Glyceraldehyde-3-Phosphate-Lyase (FBA2), EC 4.1.2.13
   D-Fructose 1-phosphate ⇌ Dihydroxyacetone phosphate + D-Glyceraldehyde  (cytosol)
   Genes: SPN1041_RS06850

2. L-fuculose 1-phosphate aldolase (FCLPA), EC 4.1.2.17
   L-Fuculose 1-phosphate ⇌ Dihydroxyacetone phosphate + (S)-lactaldehyde  (cytosol)
   Genes: SPN1041_RS05420

3. L-fucose isomerase (FCI), EC 5.3.1.25
   L-fucose ⇌ L-fuculose  (cytosol)
   Genes: SPN1041_RS05460

4. L-fuculokinase (FCLK), EC 2.7.1.51
   ATP + L-fuculose → ADP + L-Fuculose 1-phosphate + H+  (cytosol)
   Genes: SPN1041_RS05415

5. Hexokinase (D-Fructose:ATP) (HEX7), EC 2.7.1.1, 2.7.1.4
   ATP + D-Fructose → ADP + D-Fructose 6-phosphate + H+  (cytosol)
   Genes: SPN1041_RS09735

6. Mannose-6-Phosphate Isomerase (MAN6PI), EC 5.3.1.8
   D-Mannose 6-phosphate ⇌ D-Fructose 6-phosphate  (cytosol)
   Genes: SPN1041_RS01565

7. Alpha-galactosidase (EC 3.2.1.22) (MANA4)
   H2O + mannotriose (beta-1,4) ⇌ D-Galactose + Melibiose  (cytosol)
   Genes: SPN1041_RS08295

Genes: SPN1041_RS06850, SPN1041_RS05460, SPN1041_RS05415, SPN1041_RS05420, SPN1041_RS09735, SPN1041_RS01565, SPN1041_RS08295